Generated by homology with MetaCyc database (JunGeng/Microbiota-D3): superpathway of glyoxylate cycle and fatty acid degradation
Organism: Bacteroides thetaiotaomicron
3 reactions and 3 genes.

1. fumarase;fumarate hydratase;fumarase C;fumarase A;fumarase B, EC 4.2.1.2
   (S)-malate <-> fumarate + H2O  (system)
   Genes: NP_811169.1

2. malate dehydrogenase;malate dehydrogenase (NAD-linked);malate dehydrogenase (NAD), EC 1.1.1.37
   (S)-malate + NAD+ <-> NADH + oxaloacetate + H+  (system)
   Genes: NP_812822.1

3. phosphoenolpyruvate carboxykinase (ATP), EC 4.1.1.49
   ATP + oxaloacetate -> ADP + CO2 + phosphoenolpyruvate  (system)
   Genes: NP_811702.1